Pathway: Degradation of aromatic compounds - Tuwongella immobilis
KEGG pathway tim01220
Organism: Tuwongella immobilis (Prokaryotes > Bacteria > Planctomycetota > Tuwongella)
The steps and any description are KEGG's general ones. This genome's genes are matched to them by orthology.
Only part of this genome's gene assignments is listed here.
Class: Pathway map

[Reactions]
epsilon-Caprolactone => 6-Hydroxyhexanoic acid. epsilon-Caprolactone + H2O <=> 6-Hydroxyhexanoic acid (R03751, EC 3.1.1.17). Catalysed by gluconolactonase: GMBLW1_20020, GMBLW1_27150, GMBLW1_42650, GMBLW1_51740.
